EMBL GEMs Microbacterium gubbeenense DSM 15944: Xylan Metabolism
Organism: Microbacterium gubbeenense DSM 15944
4 reactions and 2 genes.
The model file names no subsystems; reactions are grouped by the subsystem or pathway that their identifiers have in BiGG, VMH, KEGG or MetaCyc, so a group may be only a fragment of its pathway.

- H2O + Xylan (4 backbone units, 1 glcur side chain) ⇌ D-Glucuronate + Xylotetraose in the cytosol. Alpha-glucuronidase, de-branching xylan, no gene assigned.
- 3 H2O + Xylotetraose ⇌ 4 D-Xylose in the cytosol. Exo-xylosidase, encoded by WP_036322213.1 or WP_084644419.1.
- 2 H2O + Xylotriose ⇌ 3 D-Xylose in the cytosol. Exo-xylosidase, encoded by WP_036322213.1 or WP_084644419.1.
- H2O + Xylobiose ⇌ 2 D-Xylose in the cytosol. Exo-xylosidase, encoded by WP_036322213.1 or WP_084644419.1.